Aromatic Compound degradation in an organism or community that the file does not name
Subsystem of SRR9220424.asm1 (Gibbons-Lab/2021_microbiome_course_data), a genome-scale metabolic model of an organism or community that the file does not name. It holds 8 reactions and 4 genes.
The model file names no subsystems; reactions are grouped by the subsystem or pathway that their identifiers have in BiGG, VMH, KEGG or MetaCyc, so a group may be only a fragment of its pathway.

reaction | equation | compartment | EC | gene rule | PMID
BZALDH: Benzyl alcohol dehydrogenase | Benzyl alcohol + NAD+ <=> Benzaldehyde + H+ + NADH | cytosol | 1.1.1.1, 1.1.1.21, 1.1.1.90 | k79_77_27 | -
BZDH: Benzaldehyde dehydrogenase | Benzaldehyde + H2O + NAD+ <=> Benzoate + 2 H+ + NADH | cytosol | 1.2.1.28, 1.2.1.29 | - | -
BZSS: Benzylsuccinate synthase | Fumarate + Toluene <=> Benzylsuccinate | cytosol | 4.1.99.11 | k79_79_9 | -
BZSCT: Benzylsuccinate CoA-transferase | Benzylsuccinate + Succinyl-CoA <=> Benzylsuccinyl-CoA + Succinate | cytosol | 2.8.3.15 | - | -
BZSCD: Benzylsuccinyl-CoA dehydrogenase | Benzylsuccinyl-CoA + FAD <=> FADH2 + E-Phenylitaconyl-CoA | cytosol | - | - | -
PICH: Phenylitaconyl-CoA hydratase | H2O + E-Phenylitaconyl-CoA <=> (Hydroxymethylphenyl)succinyl-CoA | cytosol | 4.2.1.- | - | -
HMPSCD: 2-[hydroxy(phenyl)methyl]-succinyl-CoA dehydrogenase | (Hydroxymethylphenyl)succinyl-CoA + NAD+ <=> H+ + NADH + O-Succinylbenzoyl-CoA | cytosol | - | k79_172_2 and k79_274_3 | -
VNDH_2: 4-hydroxybenzaldehyde dehydrogenase | 4-Hydroxybenzaldehyde + H2O + NAD+ <=> 4-Hydroxybenzoate + 2 H+ + NADH | cytosol | 1.2.1.28, 1.2.1.64 | - | -

Genes: k79_77_27, k79_79_9, k79_172_2, k79_274_3